EMBL GEMs Clostridium pasteurianum DSM 525 ATCC 6013: TCA cycle
Organism: Clostridium pasteurianum DSM 525 ATCC 6013
3 reactions and 2 genes.
The model file names no subsystems; reactions are grouped by the subsystem or pathway that their identifiers have in BiGG, VMH, KEGG or MetaCyc, so a group may be only a fragment of its pathway.

- ATP + Bicarbonate + Pyruvate -> ADP + H+ + Oxaloacetate + Phosphate in the cytosol. Pyruvate carboxylase (EC 6.4.1.1), encoded by AQ983_RS17480.
- NAD+ + Dihydrolipoamide -> H+ + NADH + Lipoamide in the cytosol. Pyruvate dehydrogenase (dihydrolipoamide dehydrogenase) reversible (EC 1.8.1.4), encoded by lpdA.
- 2-Oxoglutarate + H+ + Lipoamide <-> CO2 + S Succinyldihydrolipoamide in the cytosol. Oxoglutarate dehydrogenase (lipoamide) (EC 1.2.4.2), no gene assigned.

Genes: AQ983_RS17480, lpdA